Path2Models BMID000000141200: Taurine and hypotaurine metabolism
Organism: Methanosarcina barkeri (strain Fusaro / DSM 804)
5 reactions and 8 genes.
The model assigns no subsystems; reactions are grouped by the KEGG pathway of their KEGG reaction, so a group may be only a fragment of its pathway. Arrows are two-way because the pipeline did not curate directions.

- H2O + NAD(+) + L-glutamate ⇌ H(+) + NADH(2-) + NH4(+) + 2-oxoglutarate in the intracellular. L-glutamate:NAD+ oxidoreductase (deaminating) (EC 1.4.1.2, 1.4.1.3, 1.4.1.4), encoded by Mbar_A2938 or Mbar_A0227 or Mbar_A1546 or Mbar_A2083 or Mbar_A3133.
- CoA + acetyl phosphate(2-) ⇌ acetyl-CoA(4-) + phosphate in the intracellular. acetyl-CoA:phosphate acetyltransferase (EC 2.3.1.8), encoded by Mbar_A1821.
- H(+) + L-cysteate(1-) ⇌ CO(2) + taurine in the intracellular. 3-Sulfo-L-alanine carboxy-lyase (taurine-forming) (EC 4.1.1.-, 4.1.1.15, 4.1.1.29), encoded by Mbar_A2744.
- H(+) + 3-sulfino-L-alanine ⇌ CO(2) + hypotaurine zwitterion in the intracellular. 3-Sulfino-L-alanine carboxy-lyase (EC 4.1.1.15, 4.1.1.29), encoded by Mbar_A2744.
- acetyl phosphate(2-) + ADP ⇌ acetate + ATP in the intracellular. ATP:acetate phosphotransferase (EC 2.7.2.1, 2.7.2.15), encoded by Mbar_A1820.